One subsystem of SRR9205905.asm1 (Gibbons-Lab/2021_microbiome_course_data), a genome-scale metabolic model of an organism or community that the file does not name: 15 reactions and 19 genes.
The model file names no subsystems; reactions are grouped by the subsystem or pathway that their identifiers have in BiGG, VMH, KEGG or MetaCyc, so a group may be only a fragment of its pathway.

reaction | equation | compartment | EC | gene rule | PMID
Glucose 6-phosphate dehydrogenase | D-Glucose 6-phosphate + NADP+ <=> 6-phospho-D-glucono-1,5-lactone + H+ + NADPH | cytosol | 1.1.1.363, 1.1.1.49 | k141_5_50 | -
6-phosphogluconolactonase | 6-phospho-D-glucono-1,5-lactone + H2O => 6-Phospho-D-gluconate + H+ | cytosol | 3.1.1.31 | k141_14_119 or k141_42_97 or k141_5_50 or k141_5_51 | -
6-phosphogluconate dehydratase | 6-Phospho-D-gluconate => 2-Dehydro-3-deoxy-D-gluconate 6-phosphate + H2O | cytosol | 4.2.1.12 | k141_56_296 | -
2-dehydro-3-deoxy-phosphogluconate aldolase | 2-Dehydro-3-deoxy-D-gluconate 6-phosphate => Glyceraldehyde 3-phosphate + Pyruvate | cytosol | 4.1.2.14, 4.1.2.55 | k141_18_286 | -
Transaldolase | Glyceraldehyde 3-phosphate + Sedoheptulose 7-phosphate <=> D-Erythrose 4-phosphate + D-Fructose 6-phosphate | cytosol | 2.2.1.2 | k141_45_320 | -
Sedoheptulose 1,7-bisphosphate D-glyceraldehyde-3-phosphate-lyase | Sedoheptulose 1,7-bisphosphate <=> Dihydroxyacetone phosphate + D-Erythrose 4-phosphate | cytosol | 4.1.2.13 | k141_45_376 | -
Transketolase | D-Erythrose 4-phosphate + D-Xylulose 5-phosphate <=> D-Fructose 6-phosphate + Glyceraldehyde 3-phosphate | cytosol | 2.2.1.1 | k141_48_89 or k141_56_201 or k141_56_202 or (k141_56_201 and k141_56_202) | -
Transketolase | Alpha-D-Ribose 5-phosphate + D-Xylulose 5-phosphate <=> Glyceraldehyde 3-phosphate + Sedoheptulose 7-phosphate | cytosol | 2.2.1.1 | k141_48_89 or k141_56_202 or (k141_56_201 and k141_56_202) | -
Phosphofructokinase (s7p) | ATP + Sedoheptulose 7-phosphate => ADP + H+ + Sedoheptulose 1,7-bisphosphate | cytosol | 2.7.1.11 | k141_32_53 or k141_56_282 | -
Sedoheptulose-bisphosphatase | H2O + Sedoheptulose 1,7-bisphosphate => Phosphate + Sedoheptulose 7-phosphate | cytosol | 3.1.3.11, 3.1.3.37 | k141_5_14 | -
Phosphogluconate dehydrogenase | 6-Phospho-D-gluconate + NADP+ => CO2 + NADPH + D-Ribulose 5-phosphate | cytosol | 1.1.1.351, 1.1.1.44 | k141_5_49 | -
Ribulose 5-phosphate 3-epimerase | D-Ribulose 5-phosphate <=> D-Xylulose 5-phosphate | cytosol | 5.1.3.1 | k141_56_410 | -
Ribose-5-phosphate isomerase | Alpha-D-Ribose 5-phosphate <=> D-Ribulose 5-phosphate | cytosol | 5.3.1.6 | k141_48_88 or k141_56_218 | -
Glucose 6 phosphate isomerase | D-Glucose 6-phosphate <=> Beta D glucose 6 phosphate | cytosol | 5.1.3.15, 5.3.1.9 | k141_56_343 | -
Beta-D-Glucose-6-phosphate NADP+ 1-oxoreductase | Beta D glucose 6 phosphate + NADP+ => 6-phospho-D-glucono-1,5-lactone + H+ + NADPH | cytosol | 1.1.1.363, 1.1.1.49 | k141_5_50 | -

Subsystem: Pentose phosphate pathway